Path2Models BMID000000141657: Reactions with no subsystem (part 1 of 5)
Organism: Clostridium botulinum (strain Alaska E43 / Type E3)
647 reactions and 400 genes.

1. Glycerol hydro-lyase (MNXR14730_i), EC 4.2.1.30
   H2O + lactaldehyde <-> alditol  (intracellular)
   Genes: CLH_1940 or CLH_1941 or CLH_1942

2. R07464 (MNXR17318_i)
   4-methyl-5-(2-phosphonatooxyethyl)thiazole(2-) <-> C15815 + 1-deoxy-D-xylulose 5-phosphate(2-) + L-tyrosine zwitterion  (intracellular)
   Genes: CLH_1823

3. RXN-14007
   1-methylthio-xylulose 5-phosphate: C6H11O7PS + 2 H(+) <-> 1-deoxy-D-xylulose 5-phosphate(2-) + methanethiol  (intracellular)

4. O-acetyl-L-homoserine:methanethiol 3-amino-3-carboxypropyltransferase (MNXR585_i), EC 2.5.1.49, 4.2.99.10
   H(+) + acetate + L-methionine zwitterion <-> methanethiol + O-acetyl-L-homoserine zwitterion  (intracellular)
   Genes: MetaCyc_GHKO_331_MONOMER

5. MNXR24802_i, EC 2.8.1.10
   2-iminoacetate + 1-deoxy-D-xylulose 5-phosphate(2-) + a thiocarboxy-adenylated-[ThiS-Protein] <-> a ThiS sulfur-carrier protein + 2 H2O + (R,Z)- 2-(2-carboxy-4-methylthiazol-5(2H)-ylidene)ethyl phosphate  (intracellular)

6. MNXR24017_i, EC 2.7.7.73
   diphosphate(3-) + a carboxy-adenylated-[ThiS sulfur-carrier protein] <-> a ThiS sulfur-carrier protein + ATP  (intracellular)

7. MNXR62641_i, EC 2.5.1.3
   2 H(+) + 2-Methyl-4-amino-5-hydroxymethylpyrimidine diphosphate + (R,Z)- 2-(2-carboxy-4-methylthiazol-5(2H)-ylidene)ethyl phosphate <-> diphosphate(3-) + CO(2) + thiamine(1+) monophosphate(2-)  (intracellular)
   Genes: MetaCyc_GHKO_2846_MONOMER

8. pyruvate:NAD+ 2-oxidoreductase (CoA-acetylating) (MNXR4132_i), EC 1.2.1.-, 1.2.1.51, 1.2.4.1, 1.8.1.4, 2.3.1.12
   CoA + pyruvate + NAD(+) <-> NADH(2-) + CO(2) + acetyl-CoA(4-)  (intracellular)
   Genes: CLH_1376 or CLH_1661 or CLH_2339 or CLH_3138 or MetaCyc_GHKO_3128_MONOMER

9. Acetyl-CoA:carbon-dioxide ligase (ADP-forming) (MNXR48676_i), EC 6.4.1.2
   acetyl-CoA(4-) + Carboxybiotin-carboxyl-carrier protein <-> malonyl-CoA(5-) + Holo-[carboxylase]  (intracellular)
   Genes: CLH_1086 or CLH_1088 or CLH_1089 or CLH_1090

10. biotin-carboxyl-carrier-protein:carbon-dioxide ligase (ADP-forming) (MNXR48675_i), EC 6.3.4.14
   ATP + bicarbonate + Holo-[carboxylase] <-> Carboxybiotin-carboxyl-carrier protein + ADP + phosphate  (intracellular)
   Genes: CLH_1088 or CLH_1086 or CLH_1089 or CLH_1090

11. Tetrahydrosarcinapterin + Acetyl-CoA <=> 5-Methyl-H4SPT + CoA + CO (R10219_i), EC 2.3.1.-
   5,6,7,8-tetrahydrosarcinapterin + acetyl-CoA(4-) <-> 5-methyltetrahydrosarcinapterin(4-) + CoA + carbon monoxide(1+)  (intracellular)
   Genes: CLH_0599 or CLH_3081

12. MNXR61852_i, EC 6.4.1.2
   H(+) + ADP + phosphate + malonyl-CoA <-> acetyl-CoA(4-) + ATP + bicarbonate  (intracellular)
   Genes: MetaCyc_GHKO_1082_MONOMER or MetaCyc_GHKO_1084_MONOMER or MetaCyc_GHKO_1085_MONOMER or MetaCyc_GHKO_1086_MONOMER

13. R07641 (MNXR1067_i), EC 6.3.4.16, 6.3.5.5
   2 H(+) + carbamoyl phosphate(2-) + 2 ADP + phosphate <-> NH4(+) + 2 ATP + bicarbonate  (intracellular)
   Genes: MetaCyc_GHKO_53_MONOMER or MetaCyc_GHKO_54_MONOMER

14. MNXR20175_i, EC 6.3.4.14
   H(+) + a carboxylated-biotinylated [BCCP dimer] + ADP + phosphate <-> ATP + bicarbonate + a biotinylated [BCCP dimer]  (intracellular)

15. MNXR6776_i, EC 4.1.1.31
   oxaloacetate + phosphate <-> bicarbonate + phosphoenolpyruvate  (intracellular)

16. MNXR62044_i, EC 2.5.1.56
   H2O + N-acetyl-alpha-D-mannosamine + phosphoenolpyruvate <-> phosphate + N-acetylneuraminate  (intracellular)
   Genes: MetaCyc_GHKO_793_MONOMER

17. MNXR61854_i, EC 4.1.3.3
   pyruvate + N-acetyl-alpha-D-mannosamine <-> N-acetylneuraminate  (intracellular)
   Genes: MetaCyc_GHKO_3032_MONOMER

18. MNXR63849_i, EC 2.7.7.43
   H(+) + diphosphate(3-) + CMP-N-acetyl-beta-neuraminate <-> CTP(3-) + N-acetylneuraminate  (intracellular)
   Genes: MetaCyc_GHKO_1446_MONOMER

19. MNXR63932_i, EC 2.7.7.41
   H(+) + a 1,2-diacylglycerol-3-phosphate + CTP(3-) <-> diphosphate(3-) + a CDP-2,3,4-saturated-diacylglycerol  (intracellular)
   Genes: MetaCyc_GHKO_1210_MONOMER

20. MNXR63945_i, EC 3.1.7.2
   H(+) + diphosphate(3-) + GTP <-> H(+) + guanosine 3'-diphosphate 5'-triphosphate + H2O  (intracellular)
   Genes: MetaCyc_GHKO_961_MONOMER

21. Deoxynucleoside triphosphate:DNA deoxynucleotidyltransferase (MNXR59141_i), EC 2.7.7.31, 2.7.7.49, 2.7.7.7
   2'-deoxyribonucleoside triphosphate + DNA <-> diphosphate(3-) + DNA  (intracellular)
   Genes: MetaCyc_GHKO_196_MONOMER or MetaCyc_GHKO_1578_MONOMER or MetaCyc_GHKO_2_MONOMER or MetaCyc_GHKO_844_MONOMER or MetaCyc_GHKO_1215_MONOMER or MetaCyc_GHKO_2389_MONOMER or MetaCyc_GHKO_3079_MONOMER or MetaCyc_GHKO_3214_MONOMER

22. MNXR61655_i, EC 3.1.26.4
   H2O + a RNA-DNA hybrid <-> DNA + a nucleoside monophosphate  (intracellular)
   Genes: MetaCyc_GHKO_1199_MONOMER

23. 5'-ribonucleotide phosphohydrolase (MNXR36394_i), EC 3.1.3.31, 3.1.3.5
   H2O + a nucleoside monophosphate <-> ribonucleoside + phosphate  (intracellular)
   Genes: MetaCyc_GHKO_2353_MONOMER or MetaCyc_GHKO_2735_MONOMER

24. Nucleotide phosphohydrolase (MNXR48454_i), EC 3.1.3.31
   H2O + a nucleotide <-> ribonucleoside + phosphate  (intracellular)
   Genes: MetaCyc_GHKO_2578_MONOMER

25. RXN0-7023
   RNase R degradation substrate RNA: + H2O <-> a nucleoside monophosphate + a diribonucleotide:  (intracellular)
   Genes: MetaCyc_GHKO_2794_MONOMER

26. MNXR61637_i, EC 3.1.11.6
   H2O + single-stranded DNA <-> a single-stranded oligodeoxyribonucleotide + a nucleoside monophosphate  (intracellular)
   Genes: MetaCyc_GHKO_2161_MONOMER

27. MNXR38001_i, EC 3.1.13.5
   a tRNA precursor with a 5' extension and a short 3' extension <-> a tRNA precursor with a 5' extension + a nucleoside monophosphate  (intracellular)

28. MNXR37999_i, EC 2.7.7.56
   ribonucleoside diphosphate + a tRNA precursor with a 5' extension <-> a tRNA precursor with a 5' extension and a short 3' extension + phosphate  (intracellular)
   Genes: MetaCyc_GHKO_1526_MONOMER or MetaCyc_GHKO_401_MONOMER

29. MNXR24313_i, EC 3.1.26.12
   a polycistronic tRNA precursor <-> a tRNA precursor with a 5' extension and a short 3' extension + a polycistronic tRNA precursor  (intracellular)
   Genes: MetaCyc_GHKO_2059_MONOMER

30. MNXR37998_i, EC 3.1.13.1
   a tRNA precursor with a 5' extension and a long 3' trailer <-> a tRNA precursor with a 5' extension and a short 3' extension + a nucleoside monophosphate  (intracellular)
   Genes: MetaCyc_GHKO_2059_MONOMER

31. MNXR19665_i, EC 3.1.26.5
   a tRNA precursor with a 5' extension and a short 3' extension <-> a single-stranded RNA + a tRNA precursor with a short 3' extension  (intracellular)
   Genes: MetaCyc_GHKO_2059_MONOMER or MetaCyc_GHKO_3379_MONOMER

32. MNXR19663_i, EC 3.1.26.3
   RNase III mRNA processing substrate <-> RNase III processing product mRNA + 2 a single-stranded RNA  (intracellular)
   Genes: MetaCyc_GHKO_215_MONOMER or MetaCyc_GHKO_2059_MONOMER or MetaCyc_GHKO_1187_MONOMER

33. MNXR19661_i, EC 3.1.26.12
   RNase E degradation substrate mRNA <-> a single-stranded RNA  (intracellular)
   Genes: MetaCyc_GHKO_2059_MONOMER

34. MNXR24321_i, EC 3.1.26.12
   RNase E mRNA processing substrate <-> RNase E processing product mRNA + a single-stranded RNA  (intracellular)
   Genes: MetaCyc_GHKO_2059_MONOMER

35. MNXR24322_i, EC 3.1.26.12
   5S rRNA + 2 a single-stranded RNA <-> 9S rRNA  (intracellular)
   Genes: MetaCyc_GHKO_2059_MONOMER

36. MNXR24323_i, EC 3.1.26.12
   RNase G degradation substrate mRNA <-> 2 a single-stranded RNA  (intracellular)
   Genes: MetaCyc_GHKO_2059_MONOMER

37. MNXR24308_i, EC 3.1.26.5
   a tRNA precursor with a 5' extension <-> a single-stranded RNA + an uncharged tRNA  (intracellular)
   Genes: MetaCyc_GHKO_2059_MONOMER or MetaCyc_GHKO_3379_MONOMER

38. MNXR38000_i, EC 2.7.7.56
   ribonucleoside diphosphate + an uncharged tRNA <-> a tRNA precursor with a short 3' extension + phosphate  (intracellular)
   Genes: MetaCyc_GHKO_1526_MONOMER or MetaCyc_GHKO_401_MONOMER

39. MNXR38002_i, EC 3.1.13.5
   a tRNA precursor with a short 3' extension <-> an uncharged tRNA + a nucleoside monophosphate  (intracellular)

40. MNXR37944_i, EC 3.1.13.1
   a tRNA precursor with a 5' extension and a long 3' trailer <-> a tRNA precursor with a 5' extension + a nucleoside monophosphate  (intracellular)
   Genes: MetaCyc_GHKO_2794_MONOMER

41. MNXR36846_i, EC 3.1.11.2
   DNA <-> DNA + a nucleoside monophosphate  (intracellular)
   Genes: MetaCyc_GHKO_1856_MONOMER

42. MNXR36848_i, EC 3.1.13.1
   a nucleoside monophosphate <-> RNase II degradation substrate mRNA  (intracellular)
   Genes: MetaCyc_GHKO_2059_MONOMER

43. MNXR61738_i, EC 3.2.2.21
   DNA + an alkylated nucleobase <-> an alkylated DNA + H2O  (intracellular)
   Genes: MetaCyc_GHKO_115_MONOMER

44. MNXR61647_i, EC 3.1.21.7
   H2O + DNA <-> a 5'-phospho terminated DNA + a 3'-hydroxy terminated DNA  (intracellular)
   Genes: MetaCyc_GHKO_96_MONOMER

45. MNXR61646_i, EC 3.1.21.4, 3.1.21.5
   H2O + DNA <-> a double stranded DNA with 5'-terminal phosphate  (intracellular)
   Genes: MetaCyc_GHKO_2480_MONOMER

46. MNXR61938_i, EC 6.5.1.2
   DNA + NAD(+) + (deoxynucleotides)(m) <-> AMP + beta-nicotinamide D-ribonucleotide + (deoxynucleotides)(m)  (intracellular)
   Genes: MetaCyc_GHKO_393_MONOMER

47. MNXR24306_i, EC 3.1.26.12
   a polycistronic tRNA precursor <-> a polycistronic tRNA precursor + a tRNA precursor with a 5' extension and a long 3' trailer  (intracellular)
   Genes: MetaCyc_GHKO_2059_MONOMER

48. MNXR24304_i, EC 2.1.3.-
   diphosphate(3-) + AMP + MONOMER0-4166 + phosphate <-> carbamoyl phosphate(2-) + EG10487-MONOMER + ATP  (intracellular)
   Genes: MetaCyc_GHKO_1594_MONOMER

49. MNXR23556_i, EC 2.1.3.-
   carbamoyl phosphate(2-) + L-canaline <-> O-ureidohomoserine + phosphate  (intracellular)
   Genes: MetaCyc_GHKO_580_MONOMER

50. MNXR20784_i, EC 6.3.4.5
   H(+) + canavaninosuccinate + diphosphate(3-) + AMP <-> O-ureidohomoserine + ATP + L-aspartate(1-)  (intracellular)
   Genes: MetaCyc_GHKO_462_MONOMER or MetaCyc_GHKO_2856_MONOMER

51. MNXR62985_i, EC 6.3.2.29
   ATP + L-aspartate(1-) + cyanophycin primer <-> ADP + phosphate + cyanophycin primer-L-aspartate  (intracellular)
   Genes: MetaCyc_GHKO_459_MONOMER

52. MNXR62986_i, EC 6.3.2.30
   ATP + L-argininium(1+) + cyanophycin primer-L-aspartate <-> ADP + cyanophycin macromolecule + phosphate  (intracellular)
   Genes: MetaCyc_GHKO_459_MONOMER

53. MNXR61758_i, EC 3.4.15.6
   H2O + cyanophycin macromolecule <-> beta-L-aspartyl-L-arginine  (intracellular)
   Genes: MetaCyc_GHKO_458_MONOMER

54. MNXR61844_i, EC 6.3.2.30
   ADP + cyanophycin macromolecule + phosphate <-> [cyanophycin]-L-aspartate + ATP + L-argininium(1+)  (intracellular)
   Genes: MetaCyc_GHKO_459_MONOMER

55. MNXR61843_i, EC 6.3.2.29
   ATP + L-aspartate(1-) + cyanophycin macromolecule <-> [cyanophycin]-L-aspartate + ADP + phosphate  (intracellular)
   Genes: MetaCyc_GHKO_459_MONOMER

56. MNXR62071_i, EC 2.7.7.19
   ATP + messenger RNA <-> diphosphate(3-) + messenger RNA  (intracellular)
   Genes: MetaCyc_GHKO_1526_MONOMER

57. MNXR24844_i, EC 2.7.7.72
   ATP + a tRNA precursor + 2 CTP(3-) <-> 3 diphosphate(3-) + a tRNA containing a 3' CCA end  (intracellular)
   Genes: MetaCyc_GHKO_1526_MONOMER

58. MNXR14612_i, EC 2.7.7.48, 2.7.7.6
   diphosphate(3-) + RNA <-> RNA + ribonucleoside triphosphate  (intracellular)
   Genes: MetaCyc_GHKO_228_MONOMER or MetaCyc_GHKO_229_MONOMER or MetaCyc_GHKO_264_MONOMER or MetaCyc_GHKO_1159_MONOMER

59. MNXR17217_i, EC 2.7.7.56, 2.7.7.8
   RNA + ribonucleoside diphosphate <-> RNA + phosphate  (intracellular)
   Genes: MetaCyc_GHKO_1226_MONOMER or MetaCyc_GHKO_1526_MONOMER or MetaCyc_GHKO_401_MONOMER

60. MNXR61660_i, EC 3.1.27.1, 3.1.27.5
   RNA + H2O <-> a 3' phosphooligonucleotide + nucleoside 3'-phosphate  (intracellular)
   Genes: MetaCyc_GHKO_2059_MONOMER

61. Nucleoside-2',3'-cyclic-phosphate 3'-nucleotidohydrolase (MNXR56468_i), EC 3.1.4.16
   H2O + a nucleoside 2',3'-cyclic phosphate <-> H(+) + nucleoside 3'-phosphate  (intracellular)
   Genes: MetaCyc_GHKO_1658_MONOMER or MetaCyc_GHKO_2736_MONOMER

62. 2'-Deoxyribonucleoside triphosphate:oxydized-thioredoxin 2'-oxidoreductase (MNXR7456_i), EC 1.17.4.2
   thioredoxin + ribonucleoside triphosphate <-> thioredoxin disulfide + H2O + 2'-deoxyribonucleoside triphosphate  (intracellular)
   Genes: MetaCyc_GHKO_110_MONOMER

63. O3-acetyl-L-serine:thiosulfate 2-amino-2-carboxyethyltransferase (reducing, L-cysteine-forming) (MNXR15807_i), EC 2.5.1.47, 2.5.1.49, 4.2.99.8
   H(+) + thioredoxin + trioxidosulfanidosulfate(1-) + O-acetyl-L-serine zwitterion <-> thioredoxin disulfide + acetate + L-cysteine zwitterion + HSO(3)(-)  (intracellular)
   Genes: CLH_1484 or CLH_2828 or CLH_0332

64. MNXR49050_i, EC 3.5.1.89
   H(+) + acetate + 6-(alpha-D-glucosaminyl)-1-phosphatidyl-1D-myo-inositol <-> a 6-(N-acetyl-D-glucosaminyl)-1-phosphatidyl-1D-myo-inositol + H2O  (intracellular)
   Genes: MetaCyc_GHKO_1459_MONOMER

65. O3-Acetyl-L-serine acetate-lyase (adding hydrogen sulfide) (MNXR15376_i), EC 2.5.1.47
   2 H(+) + acetate + L-selenocysteine zwitterion <-> H(+) + O-acetyl-L-serine zwitterion + hydrogen selenide  (intracellular)
   Genes: MetaCyc_GHKO_331_MONOMER or MetaCyc_GHKO_1479_MONOMER or MetaCyc_GHKO_2819_MONOMER

66. MNXR58194_i, EC 2.8.3.12
   3 H(+) + acetate + 2-Hydroxyglutaryl-CoA <-> 4 H(+) + acetyl-CoA(4-) + (R)-2-hydroxyglutarate  (intracellular)

67. MNXR583_i, EC 1.1.1.-
   H(+) + NADH(2-) + 2-oxoglutarate <-> (R)-2-hydroxyglutarate + NAD(+)  (intracellular)

68. 2-Propyn-1-al:NAD+ oxidoreductase (MNXR15207_i), EC 1.2.1.3
   H2O + prop-2-ynal + NAD(+) <-> 2 H(+) + NADH(2-) + propynoate  (intracellular)
   Genes: CLH_1516

69. 2-Oxoglutarate dehydrogenase complex (MNXR595_i), EC 1.2.1.52, 1.2.4.2, 1.8.1.4, 2.3.1.61
   CoA + 2-oxoglutarate + NAD(+) <-> NADH(2-) + CO(2) + succinyl-CoA(5-)  (intracellular)
   Genes: CLH_3138

70. 2-oxoglutarate:[dihydrolipoyllysine-residue succinyltransferase]-lipoyllysine 2-oxidoreductase (decarboxylating, acceptor-succinylating) (MNXR48458_i), EC 1.2.4.2
   2 H(+) + 2-oxoglutarate + Enzyme N6-(lipoyl)lysine <-> CO(2) + [Dihydrolipoyllysine-residue succinyltransferase] S-succinyldihydrolipoyllysine  (intracellular)
   Genes: CLH_3138

71. RXN-13158.c (MNXR5662_i), EC 1.1.1.85
   NAD(+) + (2R,3S)-3-isopropylmalate(2-) <-> NADH(2-) + CO(2) + 4-methyl-2-oxopentanoate  (intracellular)
   Genes: CLH_0305 or MetaCyc_GHKO_303_MONOMER

72. MNXR62388_i, EC 2.3.1.180
   a 3-oxo-glutaryl-[acp] methyl ester + CoA + CO(2) <-> a malonyl-[acp] + malonyl-CoA methyl ester  (intracellular)

73. MNXR37884_i, EC 2.3.1.41
   CO(2) + a 3-oxo-myristoyl-[acp] + holo-[acyl-carrier protein] <-> a dodecanoyl-[acp] + a malonyl-[acp]  (intracellular)
   Genes: MetaCyc_GHKO_1076_MONOMER or MetaCyc_GHKO_1081_MONOMER

74. MNXR37881_i, EC 2.3.1.41
   CO(2) + a 3-oxo-octanoyl-[acp] + holo-[acyl-carrier protein] <-> a malonyl-[acp] + a hexanoyl-[acp]  (intracellular)
   Genes: MetaCyc_GHKO_1076_MONOMER or MetaCyc_GHKO_1081_MONOMER

75. MNXR24531_i, EC 2.3.1.41
   CoA + CO(2) + a 3-oxo-behenoyl-[acp] <-> icosanoyl-CoA(4-) + a malonyl-[acp]  (intracellular)
   Genes: MetaCyc_GHKO_630_MONOMER or MetaCyc_GHKO_1076_MONOMER or MetaCyc_GHKO_1081_MONOMER

76. MNXR37882_i, EC 2.3.1.41
   CO(2) + a 3-oxo-decanoyl-[acp] + holo-[acyl-carrier protein] <-> an octanoyl-[acp] + a malonyl-[acp]  (intracellular)
   Genes: MetaCyc_GHKO_1076_MONOMER or MetaCyc_GHKO_1081_MONOMER

77. MNXR63794_i, EC 2.3.1.41
   H(+) + an octanoyl-[acp] + malonyl-CoA <-> CoA + CO(2) + a 3-oxo-decanoyl-[acp]  (intracellular)
   Genes: MetaCyc_GHKO_1076_MONOMER or MetaCyc_GHKO_1081_MONOMER

78. MNXR23871_i, EC 1.1.1.100
   H(+) + NADPH + a 3-oxo-decanoyl-[acp] <-> NADP(+) + an (R)-3-hydroxydecanoyl-[acp]  (intracellular)

79. MNXR20342_i, EC 4.2.1.59
   H2O + a trans-Δ2-decenoyl-[acp] <-> an (R)-3-hydroxydecanoyl-[acp]  (intracellular)

80. MNXR24381_i, EC 1.3.1.-
   a (1'-hydroxy-3',5'-dioxo-2'-(3''-oxobutanoyl)cyclohexyl)-3,5-dioxohexanethioate-[PKS-acp] + NADPH <-> a (1',5'-dihydroxy-3'-oxo-2'-(3''-oxobutanoyl)cyclohexyl)-3,5-dioxohexanethioate-[PKS-acp] + NADP(+)  (intracellular)
   Genes: MetaCyc_GHKO_1652_MONOMER

81. MNXR62989_i, EC 1.1.1.100
   H(+) + NADPH + 3-oxo-docosapentaenoyl-CoA <-> NADP(+) + 3-hydroxy-docosapentaenoyl-CoA  (intracellular)
   Genes: MetaCyc_GHKO_1017_MONOMER or MetaCyc_GHKO_1080_MONOMER or MetaCyc_GHKO_3187_MONOMER

82. MNXR23861_i, EC 1.1.1.100
   H(+) + NADPH + an acetoacetyl-[acp] <-> NADP(+) + a (R)-3-hydroxybutanoyl-[acp]  (intracellular)
   Genes: MetaCyc_GHKO_1017_MONOMER or MetaCyc_GHKO_1080_MONOMER or MetaCyc_GHKO_3187_MONOMER

83. MNXR20006_i, EC 4.2.1.59
   H2O + a crotonyl-[acp] <-> a (R)-3-hydroxybutanoyl-[acp]  (intracellular)

84. MNXR62733_i, EC 1.1.1.100
   H(+) + NADPH + 3-oxo-eicosatrienoyl-CoA <-> NADP(+) + 3-hydroxy-eicosatrienoyl-CoA  (intracellular)
   Genes: MetaCyc_GHKO_1017_MONOMER or MetaCyc_GHKO_1080_MONOMER or MetaCyc_GHKO_3187_MONOMER

85. MNXR64086_i, EC 1.1.1.100
   H(+) + a cis-delta17-3-oxo-C36:1-[acp] + NADPH <-> a cis-delta17-3-hydroxyC36:1-[acp] + NADP(+)  (intracellular)
   Genes: MetaCyc_GHKO_1017_MONOMER or MetaCyc_GHKO_1080_MONOMER or MetaCyc_GHKO_3187_MONOMER

86. MNXR23864_i, EC 1.1.1.100
   H(+) + NADPH + a 3-oxo-hexanoyl-[acp] <-> an (R)-3-hydroxyhexanoyl-[acp] + NADP(+)  (intracellular)
   Genes: MetaCyc_GHKO_1017_MONOMER or MetaCyc_GHKO_1080_MONOMER or MetaCyc_GHKO_3187_MONOMER

87. MNXR23865_i, EC 4.2.1.59
   H2O + a trans hex-2-enoyl-[acp] <-> an (R)-3-hydroxyhexanoyl-[acp]  (intracellular)

88. MNXR20969_i, EC 1.1.1.100
   H(+) + a 3-oxo-cis-Δ9-hexadecenoyl-[acp] + NADPH <-> a 3R-hydroxy cis Δ9-hexadecenoyl-[acp] + NADP(+)  (intracellular)
   Genes: MetaCyc_GHKO_1017_MONOMER or MetaCyc_GHKO_1080_MONOMER or MetaCyc_GHKO_3187_MONOMER

89. MNXR20970_i, EC 4.2.1.59
   a 3R-hydroxy cis Δ9-hexadecenoyl-[acp] <-> a trans-Δ3-cis-Δ9-hexadecenoyl-[acp] + H2O  (intracellular)

90. MNXR20971_i, EC 1.3.1.10
   H(+) + a trans-Δ3-cis-Δ9-hexadecenoyl-[acp] + NADPH <-> NADP(+) + a palmitoleoyl-[acp]  (intracellular)
   Genes: MetaCyc_GHKO_1078_MONOMER

91. MNXR37888_i, EC 3.1.2.14
   H2O + a palmitoleoyl-[acp] <-> H(+) + holo-[acyl-carrier protein] + palmitoleate  (intracellular)

92. MNXR37887_i, EC 3.1.2.14
   H2O + a palmitoyl-[acp] <-> H(+) + palmitate + holo-[acyl-carrier protein]  (intracellular)

93. MNXR63775_i, EC 3.1.2.14
   H2O + a stearoyl-[acp] <-> H(+) + stearate + holo-[acyl-carrier protein]  (intracellular)

94. MNXR37883_i, EC 2.3.1.41
   CO(2) + a 3-oxo-dodecanoyl-[acp] + holo-[acyl-carrier protein] <-> a decanoyl-[acp] + a malonyl-[acp]  (intracellular)
   Genes: MetaCyc_GHKO_1076_MONOMER or MetaCyc_GHKO_1081_MONOMER

95. MNXR63795_i, EC 2.3.1.41
   H(+) + a decanoyl-[acp] + malonyl-CoA <-> CoA + CO(2) + a 3-oxo-dodecanoyl-[acp]  (intracellular)
   Genes: MetaCyc_GHKO_1076_MONOMER or MetaCyc_GHKO_1081_MONOMER

96. MNXR23874_i, EC 1.1.1.100
   H(+) + NADPH + a 3-oxo-dodecanoyl-[acp] <-> a (R)-3-hydroxydodecanoyl-[acp] + NADP(+)  (intracellular)

97. MNXR23875_i, EC 4.2.1.59
   H2O + a trans dodec-2-enoyl-[acp] <-> a (R)-3-hydroxydodecanoyl-[acp]  (intracellular)

98. MNXR62742_i, EC 1.1.1.100
   H(+) + NADPH + a 3-oxo-docosapentaenoyl [acp] <-> NADP(+) + 3R-hydroxy-docosapentaenoyl [acp]  (intracellular)
   Genes: MetaCyc_GHKO_1017_MONOMER or MetaCyc_GHKO_1080_MONOMER or MetaCyc_GHKO_3187_MONOMER

99. MNXR64056_i, EC 1.1.1.100
   H(+) + a cis,cis-delta7,25-3-oxo-C44:2-[acp] + NADPH <-> a cis,cis-delta7,25-3-hydroxyC44:2-[acp] + NADP(+)  (intracellular)
   Genes: MetaCyc_GHKO_1017_MONOMER or MetaCyc_GHKO_1080_MONOMER or MetaCyc_GHKO_3187_MONOMER

100. MNXR64080_i, EC 1.1.1.100
   H(+) + a cis-delta5-3-oxo-C24:1-[acp] + NADPH <-> a cis-delta5-3-hydroxyC24:1-[acp] + NADP(+)  (intracellular)
   Genes: MetaCyc_GHKO_1017_MONOMER or MetaCyc_GHKO_1080_MONOMER or MetaCyc_GHKO_3187_MONOMER

101. MNXR23932_i, EC 1.1.1.100
   H(+) + a 3-oxo-stearoyl-[acp] + NADPH <-> a (R)-3-hydroxystearoyl-[acp] + NADP(+)  (intracellular)
   Genes: MetaCyc_GHKO_1017_MONOMER or MetaCyc_GHKO_1080_MONOMER or MetaCyc_GHKO_3187_MONOMER

102. MNXR23933_i, EC 4.2.1.59
   a trans-octadec-2-enoyl-[acp] + H2O <-> a (R)-3-hydroxystearoyl-[acp]  (intracellular)

103. MNXR64017_i, EC 1.1.1.100
   H(+) + a cis,cis-delta15,33-3-oxo-C52:2-[acp] + NADPH <-> a cis,cis-delta15,33-3-hydroxy C52:2-[acp] + NADP(+)  (intracellular)
   Genes: MetaCyc_GHKO_1017_MONOMER or MetaCyc_GHKO_1080_MONOMER or MetaCyc_GHKO_3187_MONOMER

104. MNXR64024_i, EC 1.1.1.100
   H(+) + a cis,cis-delta5,23-3-oxo-C42:2-[acp] + NADPH <-> a cis,cis-delta5,23-3-hydroxyC42:2-[acp] + NADP(+)  (intracellular)
   Genes: MetaCyc_GHKO_1017_MONOMER or MetaCyc_GHKO_1080_MONOMER or MetaCyc_GHKO_3187_MONOMER

105. MNXR24442_i, EC 1.1.1.100
   NADPH + a 3-oxo-behenoyl-[acp] <-> NADP(+) + a (R)-3-hydroxybehenoyl-[acp]  (intracellular)
   Genes: MetaCyc_GHKO_1017_MONOMER or MetaCyc_GHKO_1080_MONOMER or MetaCyc_GHKO_3187_MONOMER

106. MNXR19616_i, EC 1.1.1.100
   H(+) + NADPH + a 3-oxoacyl-[acp] <-> NADP(+) + a (3R)-3-hydroxyacyl-[acyl-carrier protein]  (intracellular)
   Genes: MetaCyc_GHKO_1017_MONOMER or MetaCyc_GHKO_1080_MONOMER or MetaCyc_GHKO_3187_MONOMER

107. MNXR19611_i, EC 4.2.1.59
   H2O + a trans-2-enoyl-[acyl-carrier protein] <-> a (3R)-3-hydroxyacyl-[acyl-carrier protein]  (intracellular)

108. MNXR21510_i, EC 1.1.1.100
   H(+) + a 3-oxo-pimelyl-[acp] methyl ester + NADPH <-> a 3R-hydroxypimelyl-[acp] methyl ester + NADP(+)  (intracellular)

109. MNXR64040_i, EC 1.1.1.100
   H(+) + a cis,cis-delta7,19-3-oxo-C38:2-[acp] + NADPH <-> a cis,cis-delta7,19-3-hydroxyC38:2-[acp] + NADP(+)  (intracellular)
   Genes: MetaCyc_GHKO_1017_MONOMER or MetaCyc_GHKO_1080_MONOMER or MetaCyc_GHKO_3187_MONOMER

110. MNXR64074_i, EC 1.1.1.100
   H(+) + a cis,cis-delta21,39-3-oxo-C58:2-[acp] + NADPH <-> a cis,cis-delta21,39-3-hydroxyC58:2-[acp] + NADP(+)  (intracellular)
   Genes: MetaCyc_GHKO_1017_MONOMER or MetaCyc_GHKO_1080_MONOMER or MetaCyc_GHKO_3187_MONOMER

111. MNXR64085_i, EC 1.1.1.100
   H(+) + a cis,cis-delta11,29-3-oxo-C48:2-[acp] + NADPH <-> a cis,cis-delta11,29-3-hydroxy C48:2-[acp] + NADP(+)  (intracellular)
   Genes: MetaCyc_GHKO_1017_MONOMER or MetaCyc_GHKO_1080_MONOMER or MetaCyc_GHKO_3187_MONOMER

112. MNXR64091_i, EC 1.1.1.100
   H(+) + a cis,cis-delta19,31-3-oxo-C50:2-[acp] + NADPH <-> a cis,cis-delta19,31-3-hydroxyC50:2-[acp] + NADP(+)  (intracellular)
   Genes: MetaCyc_GHKO_1017_MONOMER or MetaCyc_GHKO_1080_MONOMER or MetaCyc_GHKO_3187_MONOMER

113. MNXR20965_i, EC 1.1.1.100
   H(+) + a 3-oxo-cis-Δ7-tetradecenoyl-[acp] + NADPH <-> a 3R-hydroxy cis Δ7-tetradecenoyl-[acp] + NADP(+)  (intracellular)
   Genes: MetaCyc_GHKO_1017_MONOMER or MetaCyc_GHKO_1080_MONOMER or MetaCyc_GHKO_3187_MONOMER

114. MNXR20966_i, EC 4.2.1.59
   a 3R-hydroxy cis Δ7-tetradecenoyl-[acp] <-> a trans-Δ3-cis-Δ7-tetradecenoyl-[acp] + H2O  (intracellular)

115. MNXR20967_i, EC 1.3.1.10
   H(+) + a trans-Δ3-cis-Δ7-tetradecenoyl-[acp] + NADPH <-> a cis-Δ7-tetradecenoyl-[acp] + NADP(+)  (intracellular)
   Genes: MetaCyc_GHKO_1078_MONOMER

116. MNXR37316_i, EC 2.3.1.41
   a 3-oxo-cis-Δ9-hexadecenoyl-[acp] + CO(2) + holo-[acyl-carrier protein] <-> a cis-Δ7-tetradecenoyl-[acp] + a malonyl-[acp]  (intracellular)
   Genes: MetaCyc_GHKO_1076_MONOMER or MetaCyc_GHKO_1081_MONOMER

117. MNXR64018_i, EC 2.3.1.41
   a cis-delta19-C38:1-[acp] + a malonyl-[acp] <-> a cis-delta21-3-oxo-C40:1-[acp] + CO(2) + holo-[acyl-carrier protein]  (intracellular)
   Genes: MetaCyc_GHKO_1076_MONOMER or MetaCyc_GHKO_1081_MONOMER

118. MNXR64043_i, EC 1.1.1.100
   H(+) + a cis-delta21-3-oxo-C40:1-[acp] + NADPH <-> a cis-delta21-3-hydroxyC40:1-[acp] + NADP(+)  (intracellular)

119. MNXR23892_i, EC 1.1.1.100
   H(+) + a 3-oxo-cis-vaccenoyl-[acp] + NADPH <-> a (R)-3-hydroxy-cis-vaccenoyl-[acp] + NADP(+)  (intracellular)

120. MNXR23893_i, EC 4.2.1.59
   a (R)-3-hydroxy-cis-vaccenoyl-[acp] <-> a cis-vaccen-2-enoyl-[acp] + H2O  (intracellular)

121. MNXR23894_i
   H(+) + a cis-vaccen-2-enoyl-[acp] + NADPH <-> a cis-vaccenoyl-[acp] + NADP(+)  (intracellular)

122. MNXR37890_i, EC 3.1.2.14
   H(+) + cis-vaccenate + holo-[acyl-carrier protein] <-> a cis-vaccenoyl-[acp] + H2O  (intracellular)

123. MNXR64031_i, EC 1.1.1.100
   H(+) + a cis,cis-delta13,25-3-oxo-C44:2-[acp] + NADPH <-> a cis,cis-delta13,25-3-hydroxyC44:2-[acp] + NADP(+)  (intracellular)
   Genes: MetaCyc_GHKO_1017_MONOMER or MetaCyc_GHKO_1080_MONOMER or MetaCyc_GHKO_3187_MONOMER

124. MNXR64012_i, EC 1.1.1.100
   H(+) + a cis-delta19-3-oxo-C38:1-[acp] + NADPH <-> a cis-delta19-3-hydroxyC38:1-[acp] + NADP(+)  (intracellular)

125. MNXR23882_i, EC 1.1.1.100
   H(+) + NADPH + a 3-oxo-palmitoyl-[acp] <-> an (R)-3-hydroxypalmitoyl-[acp] + NADP(+)  (intracellular)

126. MNXR20008_i, EC 4.2.1.59
   H2O + a trans hexadecenoyl-[acp] <-> an (R)-3-hydroxypalmitoyl-[acp]  (intracellular)

127. MNXR64021_i, EC 1.1.1.100
   H(+) + a cis-delta11-3-oxo-C30:1-[acp] + NADPH <-> a cis-delta11-3-hydroxyC30:1-[acp] + NADP(+)  (intracellular)

128. MNXR64035_i, EC 1.1.1.100
   H(+) + a cis-delta9-3-oxo-C28:1-[acp] + NADPH <-> a cis-delta9-3-hydroxyC28:1-[acp] + NADP(+)  (intracellular)

129. MNXR64079_i, EC 1.1.1.100
   H(+) + a cis,cis-delta17,29-3-oxo-C48:2-[acp] + NADPH <-> a cis,cis-delta17,29-3-hydroxyC48:2-[acp] + NADP(+)  (intracellular)
   Genes: MetaCyc_GHKO_1017_MONOMER or MetaCyc_GHKO_1080_MONOMER or MetaCyc_GHKO_3187_MONOMER